# Steroid degradation - Bradyrhizobium sp. SK17
KEGG pathway brk00984
Organism: Bradyrhizobium sp. SK17 (Prokaryotes > Bacteria > Alphaproteobacteria > Bradyrhizobium)
Genes are placed on KEGG's reference pathway by orthology. The organism may not use every step.
Class: Metabolism > Xenobiotics biodegradation and metabolism

[Reactions]
  3-Hydroxy-9,10-secoandrosta-1,3,5(10)-triene-9,17-dione => 3,4-Dihydroxy-9,10-secoandrosta-1,3,5(10)-triene-9,17-dione. 3-Hydroxy-9,10-secoandrosta-1,3,5(10)-triene-9,17-dione + Reduced FMN + Oxygen <=> 3,4-Dihydroxy-9,10-secoandrosta-1,3,5(10)-triene-9,17-dione + FMN + H2O (R09819, EC 1.14.14.12). Catalysed by 3-hydroxy-9,10-secoandrosta-1,3,5(10)-triene-9,17-dione monooxygenase: CWS35_32230; 3-hydroxy-9,10-secoandrosta-1,3,5(10)-triene-9,17-dione monooxygenase reductase component: CWS35_32035.
  3-[(3aS,4S,5R,7aS)-5-Hydroxy-7a-methyl-1-oxooctahydro-1H-inden-4-yl]-3-hydroxypropanoyl-CoA <=> 3-[(3aS,4S,5R,7aS)-5-Hydroxy-7a-methyl-1-oxooctahydro-1H-inden-4-yl]-3-oxopropanoyl-CoA (R13478). Catalysed by 3-hydroxyl acyl-CoA dehydrogenase: CWS35_25030.
  3-[(3aS,4S,5R,7aS)-5-Hydroxy-7a-methyl-1-oxooctahydro-1H-inden-4-yl]-3-oxopropanoyl-CoA => Acetyl-CoA + (3aS,4S,5R,7aS)-5-Hydroxy-7a-methyl-1-oxooctahydro-1H-indene-4-carboxyl-CoA. 3-[(3aS,4S,5R,7aS)-5-Hydroxy-7a-methyl-1-oxooctahydro-1H-inden-4-yl]-3-oxopropanoyl-CoA + CoA <=> (3aS,4S,5R,7aS)-5-Hydroxy-7a-methyl-1-oxooctahydro-1H-indene-4-carboxyl-CoA + Acetyl-CoA (R13479, EC 2.3.1.16). Catalysed by acetyl-CoA acyltransferase: CWS35_02870, CWS35_03180, CWS35_12620, CWS35_35910, CWS35_38495.
  9-Carboxy-6-methyl-3,7-dioxononanoyl-CoA => Acetyl-CoA + 7-Carboxy-4-methyl-5-oxoheptanoyl-CoA. 9-Carboxy-6-methyl-3,7-dioxononanoyl-CoA + CoA <=> 7-Carboxy-4-methyl-5-oxoheptanoyl-CoA + Acetyl-CoA (R13483, EC 2.3.1.16). Catalysed by acetyl-CoA acyltransferase: CWS35_02870, CWS35_03180, CWS35_12620, CWS35_35910, CWS35_38495.
  (2E)-7-Carboxy-4-methyl-5-oxohept-2-enoyl-CoA => 7-Carboxy-3-hydroxy-4-methyl-5-oxoheptanoyl-CoA. (2E)-7-Carboxy-4-methyl-5-oxohept-2-enoyl-CoA + H2O <=> 7-Carboxy-3-hydroxy-4-methyl-5-oxoheptanoyl-CoA (R13485, EC 4.2.1.-). Catalysed by enoyl-CoA hydratase: CWS35_35540.
  (25R)-3-Oxocholest-4-en-26-oyl-CoA <=> (25S)-3-Oxocholest-4-en-26-oyl-CoA (R13462, EC 5.1.99.4). Catalysed by alpha-methylacyl-CoA racemase: CWS35_07765, CWS35_24840.
  3,24-Dioxocholest-4-en-26-oyl-CoA => Propanoyl-CoA + 3-Oxochol-4-en-24-oyl-CoA. 3,24-Dioxocholest-4-en-26-oyl-CoA + CoA <=> 3-Oxochol-4-en-24-oyl-CoA + Propanoyl-CoA (R13467, EC 2.3.1.16). Catalysed by acetyl-CoA acyltransferase: CWS35_02870, CWS35_03180, CWS35_12620, CWS35_35910, CWS35_38495.
  3,22-Dioxochol-4-en-24-oyl-CoA => Acetyl-CoA + 3-Oxopregnene-20-carboxyl-CoA. 3,22-Dioxochol-4-en-24-oyl-CoA + CoA <=> 3-Oxopregnene-20-carboxyl-CoA + Acetyl-CoA (R13471, EC 2.3.1.16). Catalysed by acetyl-CoA acyltransferase: CWS35_02870, CWS35_03180, CWS35_12620, CWS35_35910, CWS35_38495.
